One subsystem of AGORA 1.03 Clostridium methylpentosum R2, DSM 5476, a genome-scale metabolic model of Clostridium methylpentosum R2, DSM 5476: 21 reactions and 12 genes.

reaction | equation | compartment | EC | gene rule | PMID
dihydroxy-acid dehydratase (2,3-dihydroxy-3-methylbutanoate) | (R)-2,3-Dihydroxy-3-methylbutanoate -> 3-methyl-2-oxobutanoate + H2O | cytosol | 4.2.1.9 | 537013.3.peg.262 | -
3-methyl-2-oxobutanoate synthase | 3-Carboxy-3-hydroxy-4-methylpentanoate + CoA + H+ <-> 3-methyl-2-oxobutanoate + Acetyl-CoA + H2O | cytosol | - | 537013.3.peg.1557 | -
Valine Transaminase | 2-Oxoglutarate + L-valine <-> 3-methyl-2-oxobutanoate + L-glutamate(1-) | cytosol | 2.6.1.42, 2.6.1.6 | 537013.3.peg.233 | -
Isoleucine Transaminase | 2-Oxoglutarate + L-isoleucine <-> 3-methyl-2-oxopentanoate + L-glutamate(1-) | cytosol | 2.6.1.42 | 537013.3.peg.233 | -
Leucine Transaminase | 2-Oxoglutarate + L-leucine <-> 4-methyl-2-oxopentanoate + L-glutamate(1-) | cytosol | 2.6.1.42, 2.6.1.6, 2.6.1.67 | 537013.3.peg.233 | -
3-isopropylmalate dehydrogenase (EC 1.1.1.85) | 3-Carboxy-2-hydroxy-4-methylpentanoate + NAD+ <-> 3-Carboxy-4-methyl-2-oxopentanoate + H+ + NADH | cytosol | - | 537013.3.peg.1297 | -
2-Oxo-4-methyl-3-carboxypentanoate decarboxylation | 3-Carboxy-4-methyl-2-oxopentanoate + H+ -> 4-methyl-2-oxopentanoate + CO2 | cytosol | 1.1.1.85 | - | -
3-isopropylmalate dehydratase | 3-Carboxy-2-hydroxy-4-methylpentanoate <-> 2-Isopropylmaleate + H2O | cytosol | 4.2.1.33 | 537013.3.peg.1298 and 537013.3.peg.1299 | -
2-isopropylmalate hydratase | 2-Isopropylmaleate + H2O <-> 3-Carboxy-3-hydroxy-4-methylpentanoate | cytosol | 4.2.1.33 | 537013.3.peg.1298 and 537013.3.peg.1299 | -
ketol-acid reductoisomerase (2,3-dihydroxy-3-methylbutanoate) | (R)-2,3-Dihydroxy-3-methylbutanoate + NADP+ <-> (S)-2-Acetolactate + H+ + NADPH | cytosol | 1.1.1.383, 1.1.1.86 | 537013.3.peg.1526 | -
2-Acetolactate pyruvate-lyase (carboxylating) | (S)-2-Acetolactate + Thiamine diphosphate <-> Hydroxy ethyl Thiamin diphosphate + pyruvate | cytosol | 2.2.1.6 | (537013.3.peg.1300 and 537013.3.peg.1301) or (537013.3.peg.1527 and 537013.3.peg.1528) | -
(S)-2-Aceto-2-hydroxybutanoate pyruvate-lyase (carboxylating) | 2-Oxobutanoate + Hydroxy ethyl Thiamin diphosphate <-> (S)-2-Aceto-2-hydroxybutanoate + Thiamine diphosphate | cytosol | - | (537013.3.peg.1300 and 537013.3.peg.1301) or (537013.3.peg.1527 and 537013.3.peg.1528) | -
(S)-2-Aceto-2-hydroxybutanoate isomerase | (S)-2-Aceto-2-hydroxybutanoate <-> (R)-3-Hydroxy-3-methyl-2-oxopentanoate | cytosol | - | 537013.3.peg.1526 | -
(R)-2,3-Dihydroxy-3-methylpentanoate:NADP+ oxidoreductase | (R)-2,3-Dihydroxy-3-methylpentanoate + NADP+ <-> (R)-3-Hydroxy-3-methyl-2-oxopentanoate + H+ + NADPH | cytosol | - | 537013.3.peg.1526 | -
ketol-acid reductoisomerase (2-Acetolactate) | (S)-2-Aceto-2-hydroxybutanoate + H+ + NADPH <-> (R)-2,3-Dihydroxy-3-methylpentanoate + NADP+ | cytosol | 1.1.1.86 | 537013.3.peg.1526 | -
Dihydroxy-acid dehydratase (2,3-dihydroxy-3-methylpentanoate) | (R)-2,3-Dihydroxy-3-methylpentanoate -> 3-methyl-2-oxopentanoate + H2O | cytosol | 4.2.1.9 | 537013.3.peg.262 | -
pyruvatethiamin diphosphate acetaldehydetransferase | H+ + pyruvate + Thiamine diphosphate -> CO2 + Hydroxy ethyl Thiamin diphosphate | cytosol | - | (537013.3.peg.1300 and 537013.3.peg.1301) or (537013.3.peg.1527 and 537013.3.peg.1528) | -
Lipoamide synthase | S-Acetyldihydrolipoamide + Thiamine diphosphate -> Hydroxy ethyl Thiamin diphosphate + lipoamide | cytosol | - | - | -
(S)-2-Acetolactate isomerase | (S)-2-Acetolactate <-> 2-Oxo-3-hydroxyisovalerate | cytosol | - | 537013.3.peg.1526 | -
ketol-acid reductoisomerase (2,3-dihydroxy-3-methylbutanoate) | (R)-2,3-Dihydroxy-3-methylbutanoate + NADP+ <-> 2-Oxo-3-hydroxyisovalerate + H+ + NADPH | cytosol | - | 537013.3.peg.1526 | -
methylmalonate-semialdehyde dehydrogenase (propanol) | CoA + NAD+ + Propanal -> H+ + NADH + Propanoyl-CoA | cytosol | 1.2.1.87 | 537013.3.peg.149 | -

Genes: 537013.3.peg.1526, 537013.3.peg.1557, 537013.3.peg.1300, 537013.3.peg.1301, 537013.3.peg.1527, 537013.3.peg.1528, 537013.3.peg.262, 537013.3.peg.233, 537013.3.peg.1297, 537013.3.peg.1298, 537013.3.peg.1299, 537013.3.peg.149

Subsystem: Valine, leucine, and isoleucine metabolism